One subsystem of KBase model GCF_000233775.1, a genome-scale metabolic model of Thermovirga lienii DSM 17291: 5 reactions and 1 gene.
The model file names no subsystems; reactions are grouped by the subsystem or pathway that their identifiers have in BiGG, VMH, KEGG or MetaCyc, so a group may be only a fragment of its pathway.

reaction | equation | compartment | EC | gene rule | PMID
(S)-Hydroxydecanoyl-CoA hydro-lyase | (S)-Hydroxydecanoyl-CoA <=> H2O + (2E)-Decenoyl-CoA | cytosol | 4.2.1.17, 4.2.1.74 | TLIE_RS01880 | -
(S)-3-Hydroxydodecanoyl-CoA hydro-lyase | (S)-3-Hydroxydodecanoyl-CoA <=> H2O + (2E)-Dodecenoyl-CoA | cytosol | 4.2.1.17, 4.2.1.74 | TLIE_RS01880 | -
(S)-3-Hydroxyhexadecanoyl-CoA hydro-lyase | (S)-3-Hydroxyhexadecanoyl-CoA <=> H2O + (2E)-Hexadecenoyl-CoA | cytosol | 4.2.1.17, 4.2.1.74 | TLIE_RS01880 | -
(S)-Hydroxyoctanoyl-CoA hydro-lyase | (S)-Hydroxyoctanoyl-CoA <=> H2O + (2E)-Octenoyl-CoA | cytosol | 4.2.1.17, 4.2.1.74 | TLIE_RS01880 | -
(S)-3-Hydroxytetradecanoyl-CoA hydro-lyase | (S)-3-Hydroxytetradecanoyl-CoA <=> H2O + (2E)-Tetradecenoyl-CoA | cytosol | 4.2.1.17, 4.2.1.74 | TLIE_RS01880 | -

Subsystem: Fatty acid elongation